One carbon pool by folate - Rhodococcoides fascians PBTS 2
KEGG pathway rhs00670
Organism: Rhodococcoides fascians PBTS 2 (Prokaryotes > Bacteria > Actinomycetota > Rhodococcoides)
The steps and any description are KEGG's general ones. This genome's genes are matched to them by orthology.
Class: Metabolism > Metabolism of cofactors and vitamins

Betaine biosynthesis, choline => betaine (module M00555, complete in this genome):
Step 1: Choline => Betaine aldehyde. Choline + Oxygen <=> Betaine aldehyde + Hydrogen peroxide (R01022, EC 1.1.3.17). Catalysed by choline oxidase: codA (A3Q41_03707).
Step 2: Betaine aldehyde => Betaine. Betaine aldehyde + NAD+ + H2O <=> Betaine + NADH + 2 H+ (R02565, EC 1.2.1.8). Catalysed by betaine-aldehyde dehydrogenase: prr_2 (A3Q41_03288), gbsA (A3Q41_03705). Alternatively: Betaine aldehyde + NADP+ + H2O <=> Betaine + NADPH + 2 H+ (R02566, EC 1.2.1.8). Catalysed by betaine-aldehyde dehydrogenase: prr_2, gbsA. Alternatively: Betaine aldehyde + Oxygen + H2O <=> Betaine + Hydrogen peroxide (R08211, EC 1.1.3.17). Catalysed by choline oxidase: codA.

Methionine degradation (module M00035, complete in this genome):
Step 1: L-Methionine => S-Adenosyl-L-methionine. Orthophosphate + Diphosphate + S-Adenosyl-L-methionine <=> ATP + L-Methionine + H2O (R00177, EC 2.5.1.6). Catalysed by S-adenosylmethionine synthetase: metK (A3Q41_03900).
Step 2: S-Adenosyl-L-methionine => S-Adenosyl-L-homocysteine. S-Adenosyl-L-methionine + DNA cytosine <=> S-Adenosyl-L-homocysteine + 5-Methylcytosine in DNA (R04858, EC 2.1.1.37). Catalysed by DNA (cytosine-5)-methyltransferase 1: ydiP (A3Q41_01114), hhaIM (A3Q41_01403).
Step 3: S-Adenosyl-L-homocysteine => L-Homocysteine. S-Adenosyl-L-homocysteine + H2O <=> Adenosine + L-Homocysteine (R00192, EC 3.13.2.1). Catalysed by adenosylhomocysteinase: ahcY (A3Q41_03375).
Step 4: L-Serine + L-Homocysteine => L-Cystathionine. L-Serine + L-Homocysteine <=> L-Cystathionine + H2O (R01290, EC 4.2.1.22). Catalysed by cystathionine beta-synthase: cbs (A3Q41_03095).

C1-unit interconversion, prokaryotes (module M00140, partly present):
Step 1: Tetrahydrofolate <=> 5,10-Methylenetetrahydrofolate. 5,10-Methylenetetrahydrofolate + Glycine + H2O <=> Tetrahydrofolate + L-Serine (R00945, EC 2.1.2.1). Catalysed by glycine hydroxymethyltransferase: glyA1 (A3Q41_00312), glyA2 (A3Q41_01239).
Step 2: 5,10-Methylenetetrahydrofolate <=> 5,10-Methenyltetrahydrofolate. 5,10-Methylenetetrahydrofolate + NADP+ <=> 5,10-Methenyltetrahydrofolate + NADPH (R01220, EC 1.5.1.5). Catalysed by methylenetetrahydrofolate dehydrogenase (NADP+) / methenyltetrahydrofolate cyclohydrolase: folD_1 (A3Q41_01256), folD_2 (A3Q41_03260).
Step 3: 5,10-Methenyltetrahydrofolate <=> 10-Formyltetrahydrofolate. 5,10-Methenyltetrahydrofolate + H2O <=> 10-Formyltetrahydrofolate + H+ (R01655, EC 3.5.4.9). Catalysed by methylenetetrahydrofolate dehydrogenase (NADP+) / methenyltetrahydrofolate cyclohydrolase: folD_1, folD_2.
Step 4: 10-Formyltetrahydrofolate <=> Tetrahydrofolate. Reaction R00943. No gene is listed for this step.

Further reactions:
Tetrahydrofolate + N,N-Dimethylglycine => 5,10-Methylenetetrahydrofolate + Sarcosine. N,N-Dimethylglycine + Tetrahydrofolate + Oxygen <=> Sarcosine + 5,10-Methylenetetrahydrofolate + Hydrogen peroxide (R01564, EC 1.5.3.10). Catalysed by dimethylglycine oxidase: dmg (A3Q41_01248).
5-Methyltetrahydrofolate <=> Tetrahydrofolate. 5-Methyltetrahydrofolate + L-Homocysteine <=> Tetrahydrofolate + L-Methionine (R00946, EC 2.1.1.13). Catalysed by 5-methyltetrahydrofolate--homocysteine methyltransferase: metH (A3Q41_03995).
Tetrahydrofolate <=> 5,10-Methylenetetrahydrofolate. [Protein]-S8-aminomethyldihydrolipoyllysine + Tetrahydrofolate <=> Dihydrolipoylprotein + 5,10-Methylenetetrahydrofolate + Ammonia (R04125, EC 2.1.2.10). Catalysed by glycine cleavage system T protein (aminomethyltransferase): gcvT_2 (A3Q41_04357).
5,10-Methylenetetrahydrofolate <=> Dihydrofolate. dUMP + 5,10-Methylenetetrahydrofolate <=> Dihydrofolate + dTMP (R02101, EC 2.1.1.45). Catalysed by thymidylate synthase: thyA (A3Q41_02719).
Dihydrofolate <=> Tetrahydrofolate. Tetrahydrofolate + NAD+ <=> Dihydrofolate + NADH + H+ (R00936, EC 1.5.1.3). Catalysed by dihydrofolate reductase: folA (A3Q41_02718).
Dihydrofolate <=> Tetrahydrofolate. Tetrahydrofolate + NADP+ <=> Dihydrofolate + NADPH + H+ (R00939, EC 1.5.1.3). Catalysed by dihydrofolate reductase: folA.
5,10-Methylenetetrahydrofolate <=> Tetrahydrofolate. 5,10-Methylenetetrahydrofolate + dUMP + NADPH + H+ <=> Tetrahydrofolate + dTMP + NADP+ (R06613, EC 2.1.1.148). Catalysed by thymidylate synthase (FAD): thyX (A3Q41_03720).
5,10-Methylenetetrahydrofolate => 5-Methyltetrahydrofolate. 5-Methyltetrahydrofolate + NAD+ <=> 5,10-Methylenetetrahydrofolate + NADH + H+ (R07168, EC 1.5.1.54). Catalysed by methylenetetrahydrofolate reductase (NADH): metF (A3Q41_04313).
5,10-Methenyltetrahydrofolate => Folinic acid. Folinic acid <=> 5,10-Methenyltetrahydrofolate + H2O (R02300, EC 2.1.2.10). Catalysed by glycine cleavage system T protein (aminomethyltransferase): gcvT_2.
Folinic acid => 5,10-Methenyltetrahydrofolate. ATP + Folinic acid + H+ <=> ADP + Orthophosphate + 5,10-Methenyltetrahydrofolate (R02301, EC 6.3.3.2). Catalysed by 5-formyltetrahydrofolate cyclo-ligase: A3Q41_02786.
5,10-Methenyltetrahydrofolate => Tetrahydrofolate. 5'-Phosphoribosylglycinamide + 5,10-Methenyltetrahydrofolate + H2O <=> 5'-Phosphoribosyl-N-formylglycinamide + Tetrahydrofolate (R04326, EC 2.1.2.2). Catalysed by phosphoribosylglycinamide formyltransferase 1: purN (A3Q41_02753).
10-Formyltetrahydrofolate => Tetrahydrofolate. 10-Formyltetrahydrofolate + H2O <=> Formate + Tetrahydrofolate (R00944, EC 3.5.1.10). Catalysed by formyltetrahydrofolate deformylase: purU_1 (A3Q41_00600), purU_2 (A3Q41_01247).
10-Formyltetrahydrofolate <=> Tetrahydrofolate. 10-Formyltetrahydrofolate + 5'-Phosphoribosylglycinamide <=> Tetrahydrofolate + 5'-Phosphoribosyl-N-formylglycinamide (R04325, EC 2.1.2.2). Catalysed by phosphoribosylglycinamide formyltransferase 1: purN.
10-Formyltetrahydrofolate <=> Tetrahydrofolate. 10-Formyltetrahydrofolate + 1-(5'-Phosphoribosyl)-5-amino-4-imidazolecarboxamide <=> Tetrahydrofolate + 1-(5'-Phosphoribosyl)-5-formamido-4-imidazolecarboxamide (R04560, EC 2.1.2.3). Catalysed by phosphoribosylaminoimidazolecarboxamide formyltransferase / IMP cyclohydrolase: purH (A3Q41_02754).
Folate => Tetrahydrofolate. Tetrahydrofolate + 2 NAD+ <=> Folate + 2 NADH + 2 H+ (R00937, EC 1.5.1.3). Catalysed by dihydrofolate reductase: folA.
Folate => Tetrahydrofolate. Tetrahydrofolate + 2 NADP+ <=> Folate + 2 NADPH + 2 H+ (R00940, EC 1.5.1.3). Catalysed by dihydrofolate reductase: folA.
Folate <=> Dihydrofolate. Dihydrofolate + NAD+ <=> Folate + NADH + H+ (R02235, EC 1.5.1.3). Catalysed by dihydrofolate reductase: folA.
Folate <=> Dihydrofolate. Dihydrofolate + NADP+ <=> Folate + NADPH + H+ (R02236, EC 1.5.1.3). Catalysed by dihydrofolate reductase: folA.

Other genes on the map:
gcvP (A3Q41_04089): putative glycine dehydrogenase (decarboxylating) [K00281; EC 1.4.4.2]
lpdC (A3Q41_00638): Dihydrolipoyl dehydrogenase [K00382; EC 1.8.1.4]
pdhD (A3Q41_01139): Dihydrolipoyl dehydrogenase [K00382; EC 1.8.1.4]
gcvH_1 (A3Q41_01245): Glycine cleavage system H protein [K02437]
gcvH_2 (A3Q41_04094): Glycine cleavage system H protein [K02437]

Modules complete in this genome:
Tetrahydrofolate biosynthesis, GTP => THF (M00126)
Methionine degradation (M00035)
Betaine biosynthesis, choline => betaine (M00555)
Glycine cleavage system (M00621)
